Streptomycin biosynthesis - Microbacterium sp. che218
KEGG pathway micm00521
Organism: Microbacterium sp. che218 (Prokaryotes > Bacteria > Actinomycetota > Microbacterium)
Derived from the reference map by orthology, which does not show that the pathway is active here.
Only part of this genome's gene assignments is listed here.
Class: Metabolism > Biosynthesis of other secondary metabolites

Streptomycin is an aminocyclitol-aminoglycoside antibiotic produced by Streptomyces griseus. Streptomycin consists of aminocyclitol (streptidine), 6-deoxyhexose (streptose), and N-methyl-L-glucosamine moieties, which are formed by independent biosynthetic pathways. All of the moieties are derived from D-glucose. The streptidine moiety is synthesized via myo-inositol, which is then oxidized at C-1 and transaminated to give scyllo-inosamine. After phosphorylation, the compound is transamidinated by arginine. The same procedure is repeated at the C-3 position. The streptose moiety is made from D-glucose via a dTDP-glucose pathway. The exact biosynthetic route for the N-methyl-L-glucosamine moiety is unknown, though the biosynthetic gene cluster have been proposed.

dTDP-L-Rha biosynthesis, Glc-1P => dTDP-L-Rha (module M00793, complete in this genome):
(1) D-Glucose 1-phosphate => dTDP-glucose. dTTP + D-Glucose 1-phosphate <=> Diphosphate + dTDP-glucose (R02328, EC 2.7.7.24). Catalysed by glucose-1-phosphate thymidylyltransferase: rfbA (CHE218_12500).
(2) dTDP-glucose => dTDP-4-oxo-6-deoxy-D-glucose. dTDP-glucose <=> dTDP-4-oxo-6-deoxy-D-glucose + H2O (R06513, EC 4.2.1.46). Catalysed by dTDP-glucose 4,6-dehydratase: rfbB (CHE218_12490).
(3) dTDP-4-oxo-6-deoxy-D-glucose => dTDP-4-dehydro-beta-L-rhamnose. Reaction R06514.
(4) dTDP-4-dehydro-beta-L-rhamnose => dTDP-L-rhamnose. Reaction R02777.

Further reactions:
- D-Glucose 1-phosphate <=> D-Glucose 6-phosphate (R08639, EC 5.4.2.2). Catalysed by phosphoglucomutase: pgm (CHE218_25620).
- D-Glucose 6-phosphate <=> 1D-myo-Inositol 3-phosphate (R07324, EC 5.5.1.4). Catalysed by myo-inositol-1-phosphate synthase: CHE218_24960.
- D-Glucose => D-Glucose 6-phosphate. ATP + D-Glucose <=> ADP + D-Glucose 6-phosphate (R00299, EC 2.7.1.2). Catalysed by glucokinase: CHE218_21460, CHE218_30290.

Modules complete in this genome:
- dTDP-L-Rha biosynthesis, Glc-1P => dTDP-L-Rha (M00793)
